A KEGG organism pathway
Organism: Quercus lobata (valley oak) (Eukaryotes > Plants > Eudicots > Beech family)
Projected from a reference pathway through KEGG orthologs, so not all of it need apply to this organism.
Only part of this genome's gene assignments is listed here.

## Reaction sequence 1
Step 1: Pyruvate => (S)-2-Acetolactate. (S)-2-Acetolactate + CO2 <=> 2 Pyruvate (R00226, EC 2.2.1.6). Catalysed by acetolactate synthase I/II/III large subunit: CSR1 (115962671), 115964095; acetolactate synthase I/III small subunit: 115963991, VAT1 (115992055).
Step 2: (S)-2-Acetolactate <=> 3-Hydroxy-3-methyl-2-oxobutanoic acid (R05071, EC 1.1.1.86). Catalysed by ketol-acid reductoisomerase: 115955584, 115967947.
Step 3: 3-Hydroxy-3-methyl-2-oxobutanoic acid => (R)-2,3-Dihydroxy-3-methylbutanoate. (R)-2,3-Dihydroxy-3-methylbutanoate + NADP+ <=> 3-Hydroxy-3-methyl-2-oxobutanoic acid + NADPH + H+ (R04440, EC 1.1.1.86). Catalysed by ketol-acid reductoisomerase: 115955584, 115967947.
  Alternative to steps 2-3: (S)-2-Acetolactate => (R)-2,3-Dihydroxy-3-methylbutanoate. (R)-2,3-Dihydroxy-3-methylbutanoate + NADP+ <=> (S)-2-Acetolactate + NADPH + H+ (R04439, EC 1.1.1.86). Catalysed by ketol-acid reductoisomerase: 115955584, 115967947.
Step 4: (R)-2,3-Dihydroxy-3-methylbutanoate => 3-Methyl-2-oxobutanoic acid. (R)-2,3-Dihydroxy-3-methylbutanoate <=> 3-Methyl-2-oxobutanoic acid + H2O (R04441, EC 4.2.1.9). Catalysed by dihydroxy-acid dehydratase: 115953397, 115995084.
Step 5: 3-Methyl-2-oxobutanoic acid <=> L-Valine. L-Valine + 2-Oxoglutarate <=> 3-Methyl-2-oxobutanoic acid + L-Glutamate (R01214, EC 2.6.1.42). Catalysed by branched-chain amino acid aminotransferase: 115968947, 115969638, 115969639, 115973043, 115973061, BCAT3 (115994905).
Step 6: New starting compound: 2-Oxobutanoate => (S)-2-Aceto-2-hydroxybutanoate. Pyruvate + 2-Oxobutanoate <=> (S)-2-Aceto-2-hydroxybutanoate + CO2 (R08648, EC 2.2.1.6). Catalysed by acetolactate synthase I/II/III large subunit: CSR1, 115964095; acetolactate synthase I/III small subunit: 115963991, VAT1.
Step 7: (S)-2-Aceto-2-hydroxybutanoate <=> (R)-3-Hydroxy-3-methyl-2-oxopentanoate (R05069, EC 1.1.1.86). Catalysed by ketol-acid reductoisomerase: 115955584, 115967947.
Step 8: (R)-3-Hydroxy-3-methyl-2-oxopentanoate => (R)-2,3-Dihydroxy-3-methylpentanoate. (R)-2,3-Dihydroxy-3-methylpentanoate + NADP+ <=> (R)-3-Hydroxy-3-methyl-2-oxopentanoate + NADPH + H+ (R05068, EC 1.1.1.86). Catalysed by ketol-acid reductoisomerase: 115955584, 115967947.
Step 9: (R)-2,3-Dihydroxy-3-methylpentanoate => (S)-3-Methyl-2-oxopentanoic acid. (R)-2,3-Dihydroxy-3-methylpentanoate <=> (S)-3-Methyl-2-oxopentanoic acid + H2O (R05070, EC 4.2.1.9). Catalysed by dihydroxy-acid dehydratase: 115953397, 115995084.
Step 10: (S)-3-Methyl-2-oxopentanoic acid <=> L-Isoleucine. L-Isoleucine + 2-Oxoglutarate <=> (S)-3-Methyl-2-oxopentanoic acid + L-Glutamate (R02199, EC 2.6.1.42). Catalysed by branched-chain amino acid aminotransferase: 115968947, 115969638, 115969639, 115973043, 115973061, BCAT3.

## Reaction sequence 2
Step 1: Oxaloacetate + Acetyl-CoA => Citrate. Citrate + CoA <=> Acetyl-CoA + H2O + Oxaloacetate (R00351, EC 2.3.3.1). Catalysed by citrate synthase: 115955924, 115987417, 115988021.
Step 2: Citrate => Isocitrate. Citrate <=> cis-Aconitate + H2O (R01325, EC 4.2.1.3). Catalysed by aconitate hydratase: 115954552, ACO2 (115957267), 115994392. Then: Isocitrate <=> cis-Aconitate + H2O (R01900, EC 4.2.1.3). Catalysed by aconitate hydratase: 115954552, ACO2, 115994392. Alternatively: Citrate <=> Isocitrate (R01324, EC 4.2.1.3). Catalysed by aconitate hydratase: 115954552, ACO2, 115994392.
Step 3: Isocitrate => 2-Oxoglutarate. Isocitrate + NADP+ <=> Oxalosuccinate + NADPH + H+ (R01899, EC 1.1.1.42). Catalysed by isocitrate dehydrogenase: CICDH (115976027), 115976028, 115976624, 115984274, 115984341. Then: Oxalosuccinate <=> 2-Oxoglutarate + CO2 (R00268, EC 1.1.1.42). Catalysed by isocitrate dehydrogenase: CICDH, 115976028, 115976624, 115984274, 115984341. Alternatively: Isocitrate + NADP+ <=> 2-Oxoglutarate + CO2 + NADPH + H+ (R00267, EC 1.1.1.42). Catalysed by isocitrate dehydrogenase: CICDH, 115976028, 115976624, 115984274, 115984341. Alternatively: Isocitrate + NAD+ <=> 2-Oxoglutarate + CO2 + NADH + H+ (R00709, EC 1.1.1.41). Catalysed by isocitrate dehydrogenase (NAD+): 115950810, 115950963, IDH-V (115953250), 115967574, 115973402.

## Reaction sequence 3
Step 1: L-Glutamate => N-Acetyl-L-glutamate. Acetyl-CoA + L-Glutamate <=> CoA + N-Acetyl-L-glutamate (R00259, EC 2.3.1.1). Catalysed by glutamate N-acetyltransferase / amino-acid N-acetyltransferase: 115953225, 115959936, 115989739.
Step 2: N-Acetyl-L-glutamate => N-Acetyl-L-glutamate 5-phosphate. ATP + N-Acetyl-L-glutamate <=> ADP + N-Acetyl-L-glutamate 5-phosphate (R02649, EC 2.7.2.8). Catalysed by acetylglutamate kinase: 115971501.
Step 3: N-Acetyl-L-glutamate 5-phosphate => N-Acetyl-L-glutamate 5-semialdehyde. N-Acetyl-L-glutamate 5-semialdehyde + Orthophosphate + NADP+ <=> N-Acetyl-L-glutamate 5-phosphate + NADPH + H+ (R03443, EC 1.2.1.38). Catalysed by N-acetyl-gamma-glutamyl-phosphate reductase: 115969110.
Step 4: N-Acetyl-L-glutamate 5-semialdehyde => N-Acetylornithine. N-Acetylornithine + 2-Oxoglutarate <=> N-Acetyl-L-glutamate 5-semialdehyde + L-Glutamate (R02283, EC 2.6.1.11). Catalysed by acetylornithine aminotransferase: 115986858, WIN1 (115988778).
Step 5: N-Acetylornithine => L-Ornithine. N-Acetylornithine + H2O <=> Acetate + L-Ornithine (R00669, EC 3.5.1.14, 3.5.1.16). Catalysed by acetylornithine deacetylase: 115970131; aminoacylase: 115960364, 115968776, 115969487, 115969489. Alternatively: N-Acetylornithine + L-Glutamate <=> L-Ornithine + N-Acetyl-L-glutamate (R02282, EC 2.3.1.35). Catalysed by glutamate N-acetyltransferase / amino-acid N-acetyltransferase: 115953225, 115959936, 115989739.

## Reaction sequence 4
Step 1: 3-Methyl-2-oxobutanoic acid + Acetyl-CoA => alpha-Isopropylmalate. alpha-Isopropylmalate + CoA <=> Acetyl-CoA + 3-Methyl-2-oxobutanoic acid + H2O (R01213, EC 2.3.3.13). Catalysed by 2-isopropylmalate synthase: 115964035, 115964036.
Step 2: alpha-Isopropylmalate => (2R,3S)-3-Isopropylmalate. alpha-Isopropylmalate <=> 2-Isopropylmaleate + H2O (R03968, EC 4.2.1.33). Catalysed by 3-isopropylmalate/(R)-2-methylmalate dehydratase large subunit: IIL1 (115994319); 3-isopropylmalate/(R)-2-methylmalate dehydratase small subunit: 115969809. Then: (2R,3S)-3-Isopropylmalate <=> 2-Isopropylmaleate + H2O (R04001, EC 4.2.1.33). Catalysed by 3-isopropylmalate/(R)-2-methylmalate dehydratase large subunit: IIL1; 3-isopropylmalate/(R)-2-methylmalate dehydratase small subunit: 115969809.
Step 3: (2R,3S)-3-Isopropylmalate => 4-Methyl-2-oxopentanoate. (2R,3S)-3-Isopropylmalate + NAD+ <=> (2S)-2-Isopropyl-3-oxosuccinate + NADH + H+ (R04426, EC 1.1.1.85). Catalysed by 3-isopropylmalate dehydrogenase: 115992011. Then: 4-Methyl-2-oxopentanoate + CO2 <=> (2S)-2-Isopropyl-3-oxosuccinate (R01652). Non-enzymatic.

## Reaction sequence 5 (genes listed for only part of it)
Step 1: Pyruvate => (R)-2-Methylmalate. Reaction R07399.
Step 2: (R)-2-Methylmalate => 2-Methylmaleate. (R)-2-Methylmalate <=> 2-Methylmaleate + H2O (R03896, EC 4.2.1.35). Catalysed by 3-isopropylmalate/(R)-2-methylmalate dehydratase large subunit: IIL1; 3-isopropylmalate/(R)-2-methylmalate dehydratase small subunit: 115969809.
Step 3: 2-Methylmaleate => D-erythro-3-Methylmalate. 2-Methylmaleate + H2O <=> D-erythro-3-Methylmalate (R03898, EC 4.2.1.35). Catalysed by 3-isopropylmalate/(R)-2-methylmalate dehydratase large subunit: IIL1; 3-isopropylmalate/(R)-2-methylmalate dehydratase small subunit: 115969809.
Step 4: D-erythro-3-Methylmalate => 2-Oxobutanoate. 2-Oxobutanoate + CO2 + NADH + H+ <=> D-erythro-3-Methylmalate + NAD+ (R00994, EC 1.1.1.85). Catalysed by 3-isopropylmalate dehydrogenase: 115992011.

## Further reactions
  L-Aspartate => 4-Phospho-L-aspartate. ATP + L-Aspartate <=> ADP + 4-Phospho-L-aspartate (R00480, EC 2.7.2.4). Catalysed by aspartate kinase: 115976366, 115982061.
  4-Phospho-L-aspartate => L-Aspartate 4-semialdehyde. L-Aspartate 4-semialdehyde + Orthophosphate + NADP+ <=> 4-Phospho-L-aspartate + NADPH + H+ (R02291, EC 1.2.1.11). Catalysed by aspartate-semialdehyde dehydrogenase: 115982119.
  2-Oxoglutarate <=> L-Glutamate. L-Alanine + 2-Oxoglutarate <=> Pyruvate + L-Glutamate (R00258, EC 2.6.1.2). Catalysed by alanine transaminase: 115991829; glutamate--glyoxylate aminotransferase: AOAT2 (115982489).
  Links 2-Oxoglutarate + L-Phenylalanine and L-Glutamate + Phenylpyruvate. L-Phenylalanine + 2-Oxoglutarate <=> Phenylpyruvate + L-Glutamate (R00694, EC 2.6.1.1). Catalysed by aspartate aminotransferase, chloroplastic: ASP5 (115974884); aspartate aminotransferase, cytoplasmic: 115965143, ASP3 (115971772); aspartate aminotransferase, mitochondrial: 115953758, 115953818, ASP1 (115958618).
  Links 2-Oxoglutarate + L-Tyrosine and L-Glutamate + 3-(4-Hydroxyphenyl)pyruvate. L-Tyrosine + 2-Oxoglutarate <=> 3-(4-Hydroxyphenyl)pyruvate + L-Glutamate (R00734, EC 2.6.1.1). Catalysed by aspartate aminotransferase, chloroplastic: ASP5; aspartate aminotransferase, cytoplasmic: 115965143, ASP3; aspartate aminotransferase, mitochondrial: 115953758, 115953818, ASP1.
  2-Oxoglutarate => Succinyl-CoA. 2-Oxoglutarate + CoA + NAD+ <=> Succinyl-CoA + CO2 + NADH + H+ (R08549, EC 1.2.1.105). Catalysed by 2-oxoglutarate dehydrogenase E1 component: 115953765, 115955350; dihydrolipoyl dehydrogenase: MTLPD1 (115994747), 115994938; 2-oxoglutarate dehydrogenase E2 component (dihydrolipoamide succinyltransferase): 115954658, 115957357, 115965297, 115992290.
  2-Oxoadipate => Glutaryl-CoA. 2-Oxoadipate + CoA + NAD+ <=> Glutaryl-CoA + CO2 + NADH + H+ (R01933, EC 1.2.1.-). Catalysed by dihydrolipoyl dehydrogenase: MTLPD1, 115994938; 2-oxoglutarate dehydrogenase E2 component (dihydrolipoamide succinyltransferase): 115954658, 115957357, 115965297, 115992290.
  Pyruvate => Acetyl-CoA. Pyruvate + CoA + NAD+ <=> Acetyl-CoA + CO2 + NADH + H+ (R00209, EC 1.2.1.104). Catalysed by pyruvate dehydrogenase E1 component subunit alpha: 115955975, 115978658; pyruvate dehydrogenase E1 component subunit beta: 115963466, 115965512, 115982109, 115991501; dihydrolipoyl dehydrogenase: MTLPD1, 115994938; pyruvate dehydrogenase E2 component (dihydrolipoyllysine-residue acetyltransferase): EMB3003 (115975413), LTA3 (115986582), LTA2 (115990600), 115991822.
  3-Methyl-2-oxobutanoic acid => 2-Methylpropanoyl-CoA. 3-Methyl-2-oxobutanoic acid + CoA + NAD+ <=> 2-Methylpropanoyl-CoA + CO2 + NADH + H+ (R01210, EC 1.2.1.25). Catalysed by 2-oxoisovalerate dehydrogenase E1 component subunit alpha: 115960822, 115963511, 115993700; 2-oxoisovalerate dehydrogenase E1 component subunit beta: 115978199; dihydrolipoyl dehydrogenase: MTLPD1, 115994938; 2-oxoisovalerate dehydrogenase E2 component (dihydrolipoyl transacylase): BCE2 (115995302).
  2-Oxobutanoate <=> (S)-2-Aminobutanoate. (S)-2-Aminobutanoate + 2-Oxoglutarate <=> 2-Oxobutanoate + L-Glutamate (R10991, EC 2.6.1.42). Catalysed by branched-chain amino acid aminotransferase: 115968947, 115969638, 115969639, 115973043, 115973061, BCAT3.
  2-Oxobutanoate <=> (S)-2-Aminobutanoate. L-Alanine + 2-Oxobutanoate <=> Pyruvate + (S)-2-Aminobutanoate (R10992, EC 2.6.1.44). Catalysed by alanine-glyoxylate transaminase / (R)-3-amino-2-methylpropionate-pyruvate transaminase: 115950148, 115952225, 115984842, 115984880, 115994271.
  (S)-3-Methyl-2-oxopentanoic acid => (S)-2-Methylbutanoyl-CoA. (S)-3-Methyl-2-oxopentanoic acid + CoA + NAD+ <=> (S)-2-Methylbutanoyl-CoA + CO2 + NADH + H+ (R03171, EC 1.2.1.25). Catalysed by 2-oxoisovalerate dehydrogenase E1 component subunit alpha: 115960822, 115963511, 115993700; 2-oxoisovalerate dehydrogenase E1 component subunit beta: 115978199; dihydrolipoyl dehydrogenase: MTLPD1, 115994938; 2-oxoisovalerate dehydrogenase E2 component (dihydrolipoyl transacylase): BCE2.
  Oxaloacetate <=> L-Aspartate. L-Aspartate + 2-Oxoglutarate <=> Oxaloacetate + L-Glutamate (R00355, EC 2.6.1.1). Catalysed by aspartate aminotransferase, chloroplastic: ASP5; aspartate aminotransferase, cytoplasmic: 115965143, ASP3; aspartate aminotransferase, mitochondrial: 115953758, 115953818, ASP1.
  alpha-Isopropylmalate => (2R,3S)-3-Isopropylmalate. (2R,3S)-3-Isopropylmalate <=> alpha-Isopropylmalate (R10170, EC 4.2.1.33). Catalysed by 3-isopropylmalate/(R)-2-methylmalate dehydratase large subunit: IIL1; 3-isopropylmalate/(R)-2-methylmalate dehydratase small subunit: 115969809.
  (2R,3S)-3-Isopropylmalate => 4-Methyl-2-oxopentanoate. (2R,3S)-3-Isopropylmalate + NAD+ <=> 4-Methyl-2-oxopentanoate + CO2 + NADH + H+ (R10052, EC 1.1.1.85). Catalysed by 3-isopropylmalate dehydrogenase: 115992011.
  4-Methyl-2-oxopentanoate <=> L-Leucine. L-Leucine + 2-Oxoglutarate <=> 4-Methyl-2-oxopentanoate + L-Glutamate (R01090, EC 2.6.1.42). Catalysed by branched-chain amino acid aminotransferase: 115968947, 115969638, 115969639, 115973043, 115973061, BCAT3.
  4-Methyl-2-oxopentanoate => 3-Methylbutanoyl-CoA. 4-Methyl-2-oxopentanoate + CoA + NAD+ <=> 3-Methylbutanoyl-CoA + CO2 + NADH + H+ (R01651, EC 1.2.1.25). Catalysed by 2-oxoisovalerate dehydrogenase E1 component subunit alpha: 115960822, 115963511, 115993700; 2-oxoisovalerate dehydrogenase E1 component subunit beta: 115978199; dihydrolipoyl dehydrogenase: MTLPD1, 115994938; 2-oxoisovalerate dehydrogenase E2 component (dihydrolipoyl transacylase): BCE2.
  L-Alanine <=> Pyruvate. L-Alanine + Glyoxylate <=> Pyruvate + Glycine (R00369, EC 2.6.1.44). Catalysed by alanine-glyoxylate transaminase / (R)-3-amino-2-methylpropionate-pyruvate transaminase: 115950148, 115952225, 115984842, 115984880, 115994271; alanine-glyoxylate transaminase / serine-glyoxylate transaminase / serine-pyruvate transaminase: AGT (115981618); glutamate--glyoxylate aminotransferase: AOAT2.
  Indolylmethylthiohydroximate => Indolylmethyl-desulfoglucosinolate. Indolylmethylthiohydroximate + UDP-glucose <=> Indolylmethyl-desulfoglucosinolate + UDP (R08164, EC 2.4.1.195). Catalysed by N-hydroxythioamide S-beta-glucosyltransferase: 115962508, 115965513, 115979677, 115981233, 115982979.
  2-(2'-Methylthio)ethylmalic acid <=> 3-(2'-Methylthio)ethylmalic acid (R08620, EC 4.2.1.170). Catalysed by 3-isopropylmalate/(R)-2-methylmalate dehydratase large subunit: IIL1.
  Links 2-Oxo-5-methylthiopentanoic acid and Homomethionine. 2-Oxo-5-methylthiopentanoic acid + L-Amino acid <=> Homomethionine + 2-Oxo acid (R08622, EC 2.6.1.-). Catalysed by branched-chain amino acid aminotransferase: 115968947, 115969638, 115969639, 115973043, 115973061, BCAT3.
  4-Methylthiobutylthiohydroximate => 3-Methylthiopropyl-desulfoglucosinolate. 4-Methylthiobutylthiohydroximate + UDP-glucose <=> 3-Methylthiopropyl-desulfoglucosinolate + UDP (R08668, EC 2.4.1.195). Catalysed by N-hydroxythioamide S-beta-glucosyltransferase: 115962508, 115965513, 115979677, 115981233, 115982979.
  2-(3'-Methylthio)propylmalic acid <=> 3-(3'-Methylthio)propylmalic acid (R08624, EC 4.2.1.170). Catalysed by 3-isopropylmalate/(R)-2-methylmalate dehydratase large subunit: IIL1.
  Links 2-Oxo-6-methylthiohexanoic acid and Dihomomethionine. 2-Oxo-6-methylthiohexanoic acid + L-Amino acid <=> Dihomomethionine + 2-Oxo acid (R08626, EC 2.6.1.-). Catalysed by branched-chain amino acid aminotransferase: 115968947, 115969638, 115969639, 115973043, 115973061, BCAT3.
  2-(4'-Methylthio)butylmalic acid <=> 3-(4'-Methylthio)butylmalic acid (R08628, EC 4.2.1.170). Catalysed by 3-isopropylmalate/(R)-2-methylmalate dehydratase large subunit: IIL1.
  2-(5'-Methylthio)pentylmalic acid <=> 3-(5'-Methylthio)pentylmalic acid (R08634, EC 4.2.1.170). Catalysed by 3-isopropylmalate/(R)-2-methylmalate dehydratase large subunit: IIL1.
  2-(6'-Methylthio)hexylmalic acid <=> 3-(6'-Methylthio)hexylmalic acid (R08641, EC 4.2.1.170). Catalysed by 3-isopropylmalate/(R)-2-methylmalate dehydratase large subunit: IIL1.
  2-(7'-Methylthio)heptylmalic acid <=> 3-(7'-Methylthio)heptylmalic acid (R08645, EC 4.2.1.170). Catalysed by 3-isopropylmalate/(R)-2-methylmalate dehydratase large subunit: IIL1.
  Phenylacetothiohydroximate => Benzyl-desulfoglucosinolate. UDP-glucose + Phenylacetothiohydroximate <=> UDP + Desulfoglucotropeolin (R03213, EC 2.4.1.195). Catalysed by N-hydroxythioamide S-beta-glucosyltransferase: 115962508, 115965513, 115979677, 115981233, 115982979.

This pathway is 2-Oxocarboxylic acid metabolism - Quercus lobata (valley oak).
KEGG pathway qlo01210
Class: Pathway map

## Modules complete in this genome
  Valine/isoleucine biosynthesis, pyruvate => valine / 2-oxobutanoate => isoleucine (M00019)
  Ornithine biosynthesis, glutamate => ornithine (M00028)
  Citrate cycle, first carbon oxidation, oxaloacetate => 2-oxoglutarate (M00010)
  Leucine biosynthesis, 2-oxoisovalerate => 2-oxoisocaproate (M00432)
  Pyruvate oxidation, pyruvate => acetyl-CoA (M00307)
